Pathway: Carbon metabolism - Methanothermobacter wolfeii
KEGG pathway mwo01200
Organism: Methanothermobacter wolfeii (Prokaryotes > Archaea > Methanobacteriota > Methanothermobacter)
Genes are placed on KEGG's reference pathway by orthology. The organism may not use every step.
Class: Pathway map

Carbon metabolism is the most basic aspect of life. This map presents an overall view of central carbon metabolism, where the number of carbons is shown for each compound denoted by a circle, excluding a cofactor (CoA, CoM, THF, or THMPT) that is replaced by an asterisk. The map contains carbon utilization pathways of glycolysis (map00010), pentose phosphate pathway (map00030), and citrate cycle (map00020), and six known carbon fixation pathways (map00710 and map00720) as well as some pathways of methane metabolism (map00680). The six carbon fixation pathways are: (1) reductive pentose phosphate cycle (Calvin cycle) in plants and cyanobacteria that perform oxygenic photosynthesis, (2) reductive citrate cycle in photosynthetic green sulfur bacteria and some chemolithoautotrophs, (3) 3-hydroxypropionate bi-cycle in photosynthetic green nonsulfur bacteria, two variants of 4-hydroxybutyrate pathways in Crenarchaeota called (4) hydroxypropionate-hydroxybutyrate cycle and (5) dicarboxylate-hydroxybutyrate cycle, and (6) reductive acetyl-CoA pathway in methanogenic bacteria.

## Methanogenesis, CO2 => methane (module M00567, complete in this genome)
Step 1: CO2 <=> Formylmethanofuran. Formylmethanofuran + 2 Oxidized ferredoxin + H2O <=> Methanofuran + 2 Reduced ferredoxin + CO2 + 2 H+ (R03015, EC 1.2.7.12). Catalysed by formylmethanofuran dehydrogenase subunit A: fwdA (MWSIV6_0098); formylmethanofuran dehydrogenase subunit B: fwdB1 (MWSIV6_0100), fwdB3 (MWSIV6_1312); formylmethanofuran dehydrogenase subunit C: fwdC1 (MWSIV6_0099), fmdC (MWSIV6_1311); formylmethanofuran dehydrogenase subunit D: fwdD (MWSIV6_0097); 4Fe-4S ferredoxin: fwdE (MWSIV6_0094); 4Fe-4S ferredoxin: fwdF1 (MWSIV6_0095), fwdF3 (MWSIV6_1318); 4Fe-4S ferredoxin: fwdG (MWSIV6_0096); formylmethanofuran dehydrogenase subunit E: fmdE (MWSIV6_1310), MWSIV6_1730.
Step 2: Formylmethanofuran => 5-Formyl-5,6,7,8-tetrahydromethanopterin. Formylmethanofuran + 5,6,7,8-Tetrahydromethanopterin <=> Methanofuran + 5-Formyl-5,6,7,8-tetrahydromethanopterin (R03390, EC 2.3.1.101). Catalysed by formylmethanofuran--tetrahydromethanopterin N-formyltransferase: ehaS (MWSIV6_0792), ftr (MWSIV6_1651).
Step 3: 5-Formyl-5,6,7,8-tetrahydromethanopterin <=> 5,10-Methenyltetrahydromethanopterin. 5,10-Methenyltetrahydromethanopterin + H2O <=> 5-Formyl-5,6,7,8-tetrahydromethanopterin + H+ (R03464, EC 3.5.4.27). Catalysed by methenyltetrahydromethanopterin cyclohydrolase: mch (MWSIV6_1147).
Step 4: 5,10-Methenyltetrahydromethanopterin => 5,10-Methylenetetrahydromethanopterin. 5,10-Methylenetetrahydromethanopterin + Coenzyme F420 + H+ <=> 5,10-Methenyltetrahydromethanopterin + Reduced coenzyme F420 (R04456, EC 1.5.98.1). Catalysed by methylenetetrahydromethanopterin dehydrogenase: mtd (MWSIV6_0005). Alternatively: 5,10-Methenyltetrahydromethanopterin + Hydrogen <=> 5,10-Methylenetetrahydromethanopterin + H+ (R04455, EC 1.12.98.2). Catalysed by 5,10-methenyltetrahydromethanopterin hydrogenase: hmd (MWSIV6_1534).
Step 5: 5,10-Methylenetetrahydromethanopterin => 5-Methyl-5,6,7,8-tetrahydromethanopterin. 5,10-Methylenetetrahydromethanopterin + Reduced coenzyme F420 <=> 5-Methyl-5,6,7,8-tetrahydromethanopterin + Coenzyme F420 (R04464, EC 1.5.98.2). Catalysed by 5,10-methylenetetrahydromethanopterin reductase: mer (MWSIV6_0292).
Step 6: 5-Methyl-5,6,7,8-tetrahydromethanopterin + Coenzyme M => 2-(Methylthio)ethanesulfonate. 5-Methyl-5,6,7,8-tetrahydromethanopterin + Coenzyme M + 2 Sodium cation(side 1) <=> 5,6,7,8-Tetrahydromethanopterin + 2-(Methylthio)ethanesulfonate + 2 Sodium cation(side 2) (R04347, EC 7.2.1.4). Catalysed by tetrahydromethanopterin S-methyltransferase subunit A: mtrA2 (MWSIV6_1448), mtrA1 (MWSIV6_1551); tetrahydromethanopterin S-methyltransferase subunit B: mtrB (MWSIV6_1552); tetrahydromethanopterin S-methyltransferase subunit C: mtrC (MWSIV6_1553); tetrahydromethanopterin S-methyltransferase subunit D: mtrD (MWSIV6_1554); tetrahydromethanopterin S-methyltransferase subunit E: mtrE (MWSIV6_1555); tetrahydromethanopterin S-methyltransferase subunit F: mtrF (MWSIV6_1550); tetrahydromethanopterin S-methyltransferase subunit G: mtrG (MWSIV6_1549); tetrahydromethanopterin S-methyltransferase subunit H: mtrH (MWSIV6_1548).
Step 7: 2-(Methylthio)ethanesulfonate + Coenzyme B => Methane + Coenzyme M 7-mercaptoheptanoylthreonine-phosphate heterodisulfide. Coenzyme B + 2-(Methylthio)ethanesulfonate <=> Coenzyme M 7-mercaptoheptanoylthreonine-phosphate heterodisulfide + Methane (R04541, EC 2.8.4.1). Catalysed by methyl-coenzyme M reductase alpha subunit: mrtA (MWSIV6_1521), mcrA (MWSIV6_1556); methyl-coenzyme M reductase beta subunit: mrtB (MWSIV6_1524), mcrB (MWSIV6_1560); methyl-coenzyme M reductase gamma subunit: mrtG (MWSIV6_1522), mcrG (MWSIV6_1557).
Step 8: Coenzyme M 7-mercaptoheptanoylthreonine-phosphate heterodisulfide => Coenzyme B + Coenzyme M. Coenzyme B + Coenzyme M + 2 Oxidized ferredoxin <=> Coenzyme M 7-mercaptoheptanoylthreonine-phosphate heterodisulfide + 2 Reduced ferredoxin + 2 H+ (R11931, EC 1.8.7.3). Catalysed by heterodisulfide reductase subunit A2: hdrA (MWSIV6_1762); heterodisulfide reductase subunit B2: hdrB (MWSIV6_0410); heterodisulfide reductase subunit C2: hdrC (MWSIV6_0409). Alternatively: Coenzyme B + Coenzyme M + 2 Coenzyme F420 + 2 Reduced ferredoxin + 2 H+ <=> Coenzyme M 7-mercaptoheptanoylthreonine-phosphate heterodisulfide + 2 Reduced coenzyme F420 + 2 Oxidized ferredoxin (R11928, EC 1.8.98.4). Catalysed by heterodisulfide reductase subunit A2: hdrA; heterodisulfide reductase subunit B2: hdrB; heterodisulfide reductase subunit C2: hdrC. Alternatively: Coenzyme B + Coenzyme M + 2 Reduced ferredoxin + 2 H+ <=> Coenzyme M 7-mercaptoheptanoylthreonine-phosphate heterodisulfide + 2 Oxidized ferredoxin + 2 Hydrogen (R11943, EC 1.8.98.5). Catalysed by heterodisulfide reductase subunit A2: hdrA; heterodisulfide reductase subunit B2: hdrB; heterodisulfide reductase subunit C2: hdrC; F420-non-reducing hydrogenase large subunit: mvhA (MWSIV6_1526); F420-non-reducing hydrogenase iron-sulfur subunit: mvhD (MWSIV6_1528), vhcD (MWSIV6_1530); F420-non-reducing hydrogenase small subunit: mvhG (MWSIV6_1527). Alternatively: Coenzyme B + Coenzyme M + 2 Reduced ferredoxin + 2 CO2 + 2 H+ <=> Coenzyme M 7-mercaptoheptanoylthreonine-phosphate heterodisulfide + 2 Oxidized ferredoxin + 2 Formate (R11944, EC 1.8.98.6). Catalysed by formate dehydrogenase (coenzyme F420) beta subunit: fdhB1 (MWSIV6_0698), fdhB3 (MWSIV6_1531); heterodisulfide reductase subunit A2: hdrA; heterodisulfide reductase subunit B2: hdrB; heterodisulfide reductase subunit C2: hdrC; F420-non-reducing hydrogenase iron-sulfur subunit: mvhD, vhcD; formate dehydrogenase (coenzyme F420) alpha subunit: fdhA5 (MWSIV6_0697), MWSIV6_1532.

## Methanogenesis, acetate => methane (module M00357, complete in this genome)
Step 1: Acetate <=> Acetyl phosphate. Reaction R00315. No gene is listed for this step.
Step 2: Acetyl phosphate <=> Acetyl-CoA. Reaction R00230. No gene is listed for this step.
Alternative to steps 1-2: Acetate => Acetyl-CoA. ATP + Acetate + CoA <=> AMP + Diphosphate + Acetyl-CoA (R00235, EC 6.2.1.1). Catalysed by acetyl-CoA synthetase: acsA1 (MWSIV6_0149), acsA5 (MWSIV6_0629), Acsm3 (MWSIV6_1078).
Step 3: Acetyl-CoA => 5-Methyl-5,6,7,8-tetrahydromethanopterin. Acetyl-CoA + 5,6,7,8-Tetrahydromethanopterin <=> CoA + 5-Methyl-5,6,7,8-tetrahydromethanopterin + CO (R09096). Catalysed by acetyl-CoA decarbonylase/synthase, CODH/ACS complex subunit beta: cdhC (MWSIV6_0251); acetyl-CoA decarbonylase/synthase, CODH/ACS complex subunit delta: cdhD (MWSIV6_0253); acetyl-CoA decarbonylase/synthase, CODH/ACS complex subunit gamma: cdhE (MWSIV6_0254).
Step 4: 5-Methyl-5,6,7,8-tetrahydromethanopterin + Coenzyme M => 2-(Methylthio)ethanesulfonate. Reaction R04347 (mtrA2, mtrA1, mtrB, mtrC, mtrD, mtrE, mtrF, mtrG, mtrH), as in step 6 of module M00567.
Step 5: 2-(Methylthio)ethanesulfonate + Coenzyme B => Methane + Coenzyme M 7-mercaptoheptanoylthreonine-phosphate heterodisulfide. Reaction R04541 (mrtA, mcrA, mrtB, mcrB, mrtG, mcrG), as in step 7 of module M00567.
Step 6: Coenzyme M 7-mercaptoheptanoylthreonine-phosphate heterodisulfide => Coenzyme B + Coenzyme M. Reaction R11931 (hdrA, hdrB, hdrC), as in step 8 of module M00567. Alternatively: Reaction R11928 (hdrA, hdrB, hdrC), as in step 8 of module M00567. Alternatively: Reaction R11943 (hdrA, hdrB, hdrC, mvhA, mvhD, vhcD, mvhG), as in step 8 of module M00567. Alternatively: Reaction R11944 (fdhB1, fdhB3, hdrA, hdrB, hdrC, mvhD, vhcD, fdhA5, MWSIV6_1532), as in step 8 of module M00567.

## Incomplete reductive citrate cycle, acetyl-CoA => oxoglutarate (module M00620, complete in this genome)
Step 1: Acetyl-CoA <=> Pyruvate. 2 Reduced ferredoxin + Acetyl-CoA + CO2 + 2 H+ <=> 2 Oxidized ferredoxin + Pyruvate + CoA (R01196, EC 1.2.7.1, 1.2.7.11). Catalysed by pyruvate ferredoxin oxidoreductase alpha subunit: porA (MWSIV6_0279); pyruvate ferredoxin oxidoreductase beta subunit: porB (MWSIV6_0278); pyruvate ferredoxin oxidoreductase delta subunit: porD (MWSIV6_0280); pyruvate ferredoxin oxidoreductase gamma subunit: porC (MWSIV6_0281); 2-oxoglutarate/2-oxoacid ferredoxin oxidoreductase subunit alpha: korA1 (MWSIV6_0901), korA3 (MWSIV6_1419); 2-oxoglutarate/2-oxoacid ferredoxin oxidoreductase subunit beta: korB1 (MWSIV6_0902), korB3 (MWSIV6_1420).
Step 2: Pyruvate => Oxaloacetate. ATP + Pyruvate + HCO3- <=> ADP + Orthophosphate + Oxaloacetate (R00344, EC 6.4.1.1). Catalysed by pyruvate carboxylase subunit A: pycA (MWSIV6_0452); pyruvate carboxylase subunit B: pycB (MWSIV6_1499).
Step 3: Oxaloacetate <=> (S)-Malate. (S)-Malate + NAD+ <=> Oxaloacetate + NADH + H+ (R00342, EC 1.1.1.37). Catalysed by malate dehydrogenase: mdh (MWSIV6_0603).
Step 4: (S)-Malate <=> Fumarate. (S)-Malate <=> Fumarate + H2O (R01082, EC 4.2.1.2). Catalysed by fumarate hydratase subunit alpha: MWSIV6_0275, MWSIV6_1353; fumarate hydratase subunit beta: MWSIV6_0445, MWSIV6_1507.
Step 5: Fumarate <=> Succinate. Fumarate + Coenzyme M + Coenzyme B <=> Succinate + Coenzyme M 7-mercaptoheptanoylthreonine-phosphate heterodisulfide (R10660, EC 1.3.4.1). Catalysed by fumarate reductase (CoM/CoB) subunit A: tfrA (MWSIV6_0043); fumarate reductase (CoM/CoB) subunit B: tfrB (MWSIV6_0381).
Step 6: Succinate <=> Succinyl-CoA. ATP + Succinate + CoA <=> ADP + Orthophosphate + Succinyl-CoA (R00405, EC 6.2.1.5). Catalysed by succinyl-CoA synthetase alpha subunit: sucD (MWSIV6_0927); succinyl-CoA synthetase beta subunit: sucC (MWSIV6_1422).
Step 7: Succinyl-CoA <=> 2-Oxoglutarate. 2 Reduced ferredoxin + Succinyl-CoA + CO2 + 2 H+ <=> 2 Oxidized ferredoxin + 2-Oxoglutarate + CoA (R01197, EC 1.2.7.11, 1.2.7.3). Catalysed by 2-oxoglutarate/2-oxoacid ferredoxin oxidoreductase subunit alpha: korA1, korA3; 2-oxoglutarate/2-oxoacid ferredoxin oxidoreductase subunit beta: korB1, korB3; 2-oxoglutarate ferredoxin oxidoreductase subunit delta: MWSIV6_1418; 2-oxoglutarate ferredoxin oxidoreductase subunit gamma: korC (MWSIV6_1421).

## Acetyl-CoA pathway, CO2 => acetyl-CoA (module M00422, complete in this genome)
Step 1: CO2 <=> CO. CO + H2O + 2 Oxidized ferredoxin <=> CO2 + 2 Reduced ferredoxin + 2 H+ (R07157, EC 1.2.7.4). Catalysed by anaerobic carbon-monoxide dehydrogenase, CODH/ACS complex subunit alpha: cdhA1 (MWSIV6_0249), cdhA3 (MWSIV6_0986); anaerobic carbon-monoxide dehydrogenase, CODH/ACS complex subunit epsilon: cdhB_1 (MWSIV6_0250), cdhB_3 (MWSIV6_0989); anaerobic carbon-monoxide dehydrogenase iron sulfur subunit: MWSIV6_0276, MWSIV6_0277, MWSIV6_0985.
Step 2: CO => Acetyl-CoA. Reaction R09096 (cdhC, cdhD, cdhE), as in step 3 of module M00357. Alternatively: Acetyl-CoA + Tetrahydrosarcinapterin <=> CoA + 5-Methyl-H4SPT + CO (R10219). Catalysed by acetyl-CoA decarbonylase/synthase, CODH/ACS complex subunit beta: cdhC; acetyl-CoA decarbonylase/synthase, CODH/ACS complex subunit delta: cdhD; acetyl-CoA decarbonylase/synthase, CODH/ACS complex subunit gamma: cdhE.

## Pentose phosphate pathway, archaea, fructose-6P => ribose-5P (module M00580, complete in this genome)
Step 1: D-Fructose 6-phosphate <=> D-arabino-Hex-3-ulose 6-phosphate. D-arabino-Hex-3-ulose 6-phosphate <=> D-Fructose 6-phosphate (R05339, EC 5.3.1.27). Catalysed by 6-phospho-3-hexuloisomerase: MWSIV6_0086, MWSIV6_0661.
Step 2: D-arabino-Hex-3-ulose 6-phosphate <=> D-Ribulose 5-phosphate. D-Ribulose 5-phosphate + Formaldehyde <=> D-arabino-Hex-3-ulose 6-phosphate (R05338, EC 4.1.2.43). Catalysed by 3-hexulose-6-phosphate synthase: hpsA (MWSIV6_1262); bifunctional enzyme Fae/Hps: fae-hps (MWSIV6_0011).
Step 3: D-Ribulose 5-phosphate <=> D-Ribose 5-phosphate. D-Ribose 5-phosphate <=> D-Ribulose 5-phosphate (R01056, EC 5.3.1.6). Catalysed by ribose 5-phosphate isomerase A: rpiA (MWSIV6_0976).

## Reductive citrate cycle (Arnon-Buchanan cycle) (module M00173, partly present)
Step 1: Acetyl-CoA <=> Pyruvate. Reaction R01196 (porA, porB, porD, porC, korA1, korA3, korB1, korB3), as in step 1 of module M00620.
Step 2: Pyruvate => Phosphoenolpyruvate. ATP + Pyruvate + H2O <=> AMP + Phosphoenolpyruvate + Orthophosphate (R00199, EC 2.7.9.2). Catalysed by pyruvate, water dikinase: ppsA1 (MWSIV6_0843), ppsA3 (MWSIV6_1509).
Step 3: Phosphoenolpyruvate => Oxaloacetate. Orthophosphate + Oxaloacetate <=> H2O + Phosphoenolpyruvate + CO2 (R00345, EC 4.1.1.31). Catalysed by phosphoenolpyruvate carboxylase: ppcA (MWSIV6_1332).
Alternative to steps 2-3: Pyruvate => Oxaloacetate. Reaction R00344 (pycA, pycB), as in step 2 of module M00620.
Step 4: Oxaloacetate <=> (S)-Malate. Reaction R00342 (mdh), as in step 3 of module M00620.
Step 5: (S)-Malate <=> Fumarate. Reaction R01082 (MWSIV6_0275, MWSIV6_1353, MWSIV6_0445, MWSIV6_1507), as in step 4 of module M00620.
Step 6: Fumarate <=> Succinate. Reaction R02164 or R00402. No gene is listed for this step.
Step 7: Succinate <=> Succinyl-CoA. Reaction R00405 (sucD, sucC), as in step 6 of module M00620.
Step 8: Succinyl-CoA <=> 2-Oxoglutarate. Reaction R01197 (korA1, korA3, korB1, korB3, MWSIV6_1418, korC), as in step 7 of module M00620.
Step 9: 2-Oxoglutarate <=> Isocitrate. Reaction R00267. No gene is listed for this step.
Step 10: Isocitrate => cis-Aconitate. Reaction R01900. No gene is listed for this step.
Step 11: cis-Aconitate => Citrate. Reaction R01325. No gene is listed for this step.
Step 12: Citrate => (3S)-Citryl-CoA. Reaction R01322. No gene is listed for this step.
Step 13: (3S)-Citryl-CoA => Oxaloacetate + Acetyl-CoA. Reaction R00354. No gene is listed for this step.

## Glycolysis (Embden-Meyerhof pathway), glucose => pyruvate (module M00001, partly present)
Step 1: alpha-D-Glucose => alpha-D-Glucose 6-phosphate. Reaction R01786 or R02189 or R09085. No gene is listed for this step.
Step 2: alpha-D-Glucose 6-phosphate <=> D-Fructose 6-phosphate. Reaction R13199. No gene is listed for this step.
Step 3: D-Fructose 6-phosphate => D-Fructose 1,6-bisphosphate. Reaction R00756 or R05805. No gene is listed for this step.
Step 4: D-Fructose 1,6-bisphosphate <=> Glycerone phosphate + D-Glyceraldehyde 3-phosphate (R01068, EC 4.1.2.13). Catalysed by fructose 1,6-bisphosphate aldolase/phosphatase: MWSIV6_0224; fructose-bisphosphate aldolase / 2-amino-3,7-dideoxy-D-threo-hept-6-ulosonate synthase: aroA' (MWSIV6_0939).
Step 5: Glycerone phosphate <=> D-Glyceraldehyde 3-phosphate. D-Glyceraldehyde 3-phosphate <=> Glycerone phosphate (R01015, EC 5.3.1.1). Catalysed by triosephosphate isomerase (TIM): tpiA (MWSIV6_1427).
Step 6: D-Glyceraldehyde 3-phosphate <=> 3-Phospho-D-glyceroyl phosphate. D-Glyceraldehyde 3-phosphate + Orthophosphate + NAD+ <=> 3-Phospho-D-glyceroyl phosphate + NADH + H+ (R01061, EC 1.2.1.59). Catalysed by glyceraldehyde-3-phosphate dehydrogenase (NAD(P)+) (phosphorylating): gap (MWSIV6_1395). Alternatively: D-Glyceraldehyde 3-phosphate + Orthophosphate + NADP+ <=> 3-Phospho-D-glyceroyl phosphate + NADPH + H+ (R01063, EC 1.2.1.59). Catalysed by glyceraldehyde-3-phosphate dehydrogenase (NAD(P)+) (phosphorylating): gap.
Step 7: 3-Phospho-D-glyceroyl phosphate <=> 3-Phospho-D-glycerate. ATP + 3-Phospho-D-glycerate <=> ADP + 3-Phospho-D-glyceroyl phosphate (R01512, EC 2.7.2.3). Catalysed by phosphoglycerate kinase: pgk (MWSIV6_1428).
Step 8: 3-Phospho-D-glycerate <=> 2-Phospho-D-glycerate. 2-Phospho-D-glycerate <=> 3-Phospho-D-glycerate (R01518, EC 5.4.2.12). Catalysed by 2,3-bisphosphoglycerate-independent phosphoglycerate mutase: apgM (MWSIV6_0135), apgM2 (MWSIV6_0803).
Step 9: 2-Phospho-D-glycerate <=> Phosphoenolpyruvate. 2-Phospho-D-glycerate <=> Phosphoenolpyruvate + H2O (R00658, EC 4.2.1.11). Catalysed by enolase 1/2/3: eno (MWSIV6_0497).
Step 10: Phosphoenolpyruvate => Pyruvate. Reaction R00200. No gene is listed for this step.

## Serine biosynthesis, glycerate-3P => serine (module M00020, partly present)
Step 1: 3-Phospho-D-glycerate => 3-Phosphonooxypyruvate. 3-Phospho-D-glycerate + NAD+ <=> 3-Phosphonooxypyruvate + NADH + H+ (R01513, EC 1.1.1.95). Catalysed by D-3-phosphoglycerate dehydrogenase / 2-oxoglutarate reductase: serA (MWSIV6_1359).
Step 2: 3-Phosphonooxypyruvate => O-Phospho-L-serine. Reaction R04173. No gene is listed for this step.
Step 3: O-Phospho-L-serine => L-Serine. O-Phospho-L-serine + H2O <=> L-Serine + Orthophosphate (R00582, EC 3.1.3.3). Catalysed by phosphoserine phosphatase: serB (MWSIV6_0172).

## Further reactions
Acetoacetyl-CoA <=> Acetyl-CoA. 2 Acetyl-CoA <=> CoA + Acetoacetyl-CoA (R00238, EC 2.3.1.9). Catalysed by acetyl-CoA C-acetyltransferase: MWSIV6_1169.
D-Fructose 1,6-bisphosphate => D-Fructose 6-phosphate. D-Fructose 1,6-bisphosphate + H2O <=> D-Fructose 6-phosphate + Orthophosphate (R00762, EC 3.1.3.11). Catalysed by fructose 1,6-bisphosphate aldolase/phosphatase: MWSIV6_0224.
Glycine => L-Serine. 5,10-Methylenetetrahydrofolate + Glycine + H2O <=> Tetrahydrofolate + L-Serine (R00945, EC 2.1.2.1). Catalysed by glycine hydroxymethyltransferase: glyA (MWSIV6_1761).
Glycine => Ammonia. Glycine + Tetrahydrofolate + NAD+ <=> 5,10-Methylenetetrahydrofolate + Ammonia + CO2 + NADH + H+ (R01221, EC 1.4.1.27). Catalysed by dihydrolipoyl dehydrogenase: dldH (MWSIV6_0191).
CO2 => Formate. CO2 + Hydrogen <=> Formate (R12754, EC 1.17.98.5). Catalysed by formate dehydrogenase (hydrogenase) / hydrogen-dependent carbon dioxide reductase: fdhA3 (MWSIV6_0093).
5-Methyltetrahydrofolate + CO => Acetyl-CoA + Tetrahydrofolate. Tetrahydrofolate + Acetyl-CoA <=> 5-Methyltetrahydrofolate + CoA + CO (R10243, EC 2.1.1.258, 2.3.1.169). Catalysed by acetyl-CoA decarbonylase/synthase, CODH/ACS complex subunit delta: cdhD; acetyl-CoA decarbonylase/synthase, CODH/ACS complex subunit gamma: cdhE.
Dihydrolipoylprotein => Lipoylprotein. Dihydrolipoylprotein + NAD+ <=> Lipoylprotein + NADH + H+ (R03815, EC 1.8.1.4). Catalysed by dihydrolipoyl dehydrogenase: dldH.
D-Ribose 5-phosphate <=> 5-Phospho-alpha-D-ribose 1-diphosphate. ATP + D-Ribose 5-phosphate <=> AMP + 5-Phospho-alpha-D-ribose 1-diphosphate (R01049, EC 2.7.6.1). Catalysed by ribose-phosphate pyrophosphokinase: prs (MWSIV6_1158).
Pyruvate => Acetyl-CoA. Pyruvate + CoA + NAD+ <=> Acetyl-CoA + CO2 + NADH + H+ (R00209, EC 1.2.1.104). Catalysed by dihydrolipoyl dehydrogenase: dldH.
2-Oxoglutarate => Succinyl-CoA. 2-Oxoglutarate + CoA + NAD+ <=> Succinyl-CoA + CO2 + NADH + H+ (R08549, EC 1.2.1.105). Catalysed by dihydrolipoyl dehydrogenase: dldH.
Formylmethanofuran => Formate. Formylmethanofuran + H2O <=> Formate + Methanofuran (R08060, EC 1.2.7.12). Catalysed by formylmethanofuran dehydrogenase subunit A: fwdA; formylmethanofuran dehydrogenase subunit B: fwdB1, fwdB3; formylmethanofuran dehydrogenase subunit C: fwdC1, fmdC; formylmethanofuran dehydrogenase subunit D: fwdD; 4Fe-4S ferredoxin: fwdE; 4Fe-4S ferredoxin: fwdF1, fwdF3; 4Fe-4S ferredoxin: fwdG; formylmethanofuran dehydrogenase subunit E: fmdE, MWSIV6_1730.
Formate => CO2. Formate + Coenzyme F420 <=> CO2 + Reduced coenzyme F420 (R10797, EC 1.17.98.3). Catalysed by formate dehydrogenase (coenzyme F420) beta subunit: fdhB1, fdhB3; formate dehydrogenase (coenzyme F420) alpha subunit: fdhA5, MWSIV6_1532.
Links Coenzyme M + 5-Methyl-H4SPT and 2-(Methylthio)ethanesulfonate + Tetrahydrosarcinapterin. 5-Methyl-H4SPT + Coenzyme M + 2 Sodium cation(side 1) <=> Tetrahydrosarcinapterin + 2-(Methylthio)ethanesulfonate + 2 Sodium cation(side 2) (R12291, EC 7.2.1.4). Catalysed by tetrahydromethanopterin S-methyltransferase subunit A: mtrA2, mtrA1; tetrahydromethanopterin S-methyltransferase subunit B: mtrB; tetrahydromethanopterin S-methyltransferase subunit C: mtrC; tetrahydromethanopterin S-methyltransferase subunit D: mtrD; tetrahydromethanopterin S-methyltransferase subunit E: mtrE; tetrahydromethanopterin S-methyltransferase subunit F: mtrF; tetrahydromethanopterin S-methyltransferase subunit G: mtrG; tetrahydromethanopterin S-methyltransferase subunit H: mtrH.
Formaldehyde => 5,10-Methylenetetrahydromethanopterin. 5,6,7,8-Tetrahydromethanopterin + Formaldehyde <=> 5,10-Methylenetetrahydromethanopterin + H2O (R08058, EC 4.2.1.147). Catalysed by bifunctional enzyme Fae/Hps: fae-hps.

## Modules complete in this genome
Methanogenesis, acetate => methane (M00357)
PRPP biosynthesis, ribose-5P => PRPP (M00005)
Incomplete reductive citrate cycle, acetyl-CoA => oxoglutarate (M00620)
Acetyl-CoA pathway, CO2 => acetyl-CoA (M00422)
Methanogenesis, CO2 => methane (M00567)
Pentose phosphate pathway, archaea, fructose-6P => ribose-5P (M00580)
CAM (Crassulacean acid metabolism), dark (M00168)
Pyruvate oxidation, pyruvate => acetyl-CoA (M00307)
